# Metabolic pathways - Calothrix sp. PCC 6303 (part 6 of 7)
KEGG pathway calt01100
Organism: Calothrix sp. PCC 6303 (Prokaryotes > Bacteria > Cyanobacteriota > Calothrix)
Genes are placed on KEGG's reference pathway by orthology. The organism may not use every step.

Further reactions:
- AMP <=> Adenine. AMP + Diphosphate <=> Adenine + 5-Phospho-alpha-D-ribose 1-diphosphate (R00190, EC 2.4.2.7). Catalysed by adenine phosphoribosyltransferase: Cal6303_1641.
- P1,P4-Bis(5'-adenosyl)tetraphosphate <=> ADP. ADP + ATP <=> Orthophosphate + P1,P4-Bis(5'-adenosyl)tetraphosphate (R00126, EC 2.7.7.53). Catalysed by sulfate adenylyltransferase (ADP) / ATP adenylyltransferase: Cal6303_1144.
- P1,P4-Bis(5'-adenosyl)tetraphosphate <=> ATP. P1,P4-Bis(5'-adenosyl)tetraphosphate + H2O <=> ATP + AMP (R00184, EC 3.6.1.17). Catalysed by bis(5'-nucleosidyl)-tetraphosphatase: Cal6303_1193.
- ATP <=> 3',5'-Cyclic AMP. ATP <=> 3',5'-Cyclic AMP + Diphosphate (R00089, EC 4.6.1.1). Catalysed by adenylate cyclase: Cal6303_0634, Cal6303_0723, Cal6303_4453, Cal6303_4738, Cal6303_5412.
- 3',5'-Cyclic AMP <=> AMP. 3',5'-Cyclic AMP + H2O <=> AMP (R00191, EC 3.1.4.53). Catalysed by 3',5'-cyclic-AMP phosphodiesterase: Cal6303_1730.
- ATP <=> dATP. dATP + Thioredoxin disulfide + H2O <=> ATP + Thioredoxin (R02014, EC 1.17.4.2). Catalysed by ribonucleotide reductase, class II: Cal6303_1739.
- dATP <=> dADP. dATP + Pyruvate <=> dADP + Phosphoenolpyruvate (R01138, EC 2.7.1.40). Catalysed by pyruvate kinase: Cal6303_0554.
- dADP <=> dAMP. ATP + dAMP <=> ADP + dADP (R01547, EC 2.7.4.3). Catalysed by adenylate kinase: Cal6303_4838, Cal6303_5371.
- dAMP <=> Deoxyadenosine. dAMP + H2O <=> Deoxyadenosine + Orthophosphate (R02088, EC 3.1.3.5). Catalysed by 5'/3'-nucleotidase: Cal6303_3621, Cal6303_4232.
- Deoxyadenosine <=> Deoxyinosine. Deoxyadenosine + H2O <=> Deoxyinosine + Ammonia (R02556, EC 3.5.4.4). Catalysed by adenosine deaminase: Cal6303_2952.
- Cob(I)yrinate a,c diamide <=> Adenosyl cobyrinate a,c diamide. Cob(I)yrinate a,c diamide + ATP <=> Adenosyl cobyrinate a,c diamide + Triphosphate (R05220, EC 2.5.1.17). Catalysed by cob(I)alamin adenosyltransferase: Cal6303_4704; cob(I)alamin adenosyltransferase: Cal6303_4689, Cal6303_5541.
- Phytyl diphosphate <=> Geranylgeranyl diphosphate. Geranylgeranyl diphosphate + 3 H+ + 3 NADPH <=> Phytyl diphosphate + 3 NADP+ (R02063, EC 1.3.1.83). Catalysed by geranylgeranyl diphosphate/geranylgeranyl-bacteriochlorophyllide a reductase: Cal6303_4336.
- 1-(5'-Phosphoribosyl)-5-amino-4-imidazolecarboxamide <=> 5-Amino-4-imidazolecarboxyamide. 1-(5'-Phosphoribosyl)-5-amino-4-imidazolecarboxamide + Diphosphate <=> 5-Amino-4-imidazolecarboxyamide + 5-Phospho-alpha-D-ribose 1-diphosphate (R04378, EC 2.4.2.7). Catalysed by adenine phosphoribosyltransferase: Cal6303_1641.
- Dimethylallyl diphosphate <=> tRNA containing 6-isopentenyladenosine. Dimethylallyl diphosphate + tRNA adenine <=> Diphosphate + tRNA containing 6-isopentenyladenosine (R01122, EC 2.5.1.75). Catalysed by tRNA dimethylallyltransferase: Cal6303_3831.
- 3-Methyl-2-oxobutanoic acid <=> L-Valine. L-Valine + Pyruvate <=> 3-Methyl-2-oxobutanoic acid + L-Alanine (R01215, EC 2.6.1.66). Catalysed by valine--pyruvate aminotransferase: Cal6303_3374.
- D-Fructose <=> D-Fructose 6-phosphate. ATP + D-Fructose <=> ADP + D-Fructose 6-phosphate (R00760, EC 2.7.1.4). Catalysed by fructokinase: Cal6303_4842.
- D-Fructose 1-phosphate <=> Glycerone phosphate. D-Fructose 1-phosphate <=> Glycerone phosphate + D-Glyceraldehyde (R02568, EC 4.1.2.13). Catalysed by fructose-bisphosphate aldolase, class II: Cal6303_3461.
- beta-D-Glucose <=> beta-D-Glucose 6-phosphate. ATP + beta-D-Glucose <=> ADP + beta-D-Glucose 6-phosphate (R01600, EC 2.7.1.2). Catalysed by glucokinase: Cal6303_4156; glucokinase: Cal6303_3654.
- beta-D-Glucose <=> beta-D-Glucose 6-phosphate. Polyphosphate + beta-D-Glucose <=> Polyphosphate + beta-D-Glucose 6-phosphate (R02187, EC 2.7.1.63). Catalysed by polyphosphate glucokinase: Cal6303_3912.
- CTP <=> CMP. CTP + H2O <=> CMP + Diphosphate (R00515, EC 3.6.1.-). Catalysed by nucleoside triphosphate pyrophosphatase: Cal6303_4669.
- CMP <=> Cytidine. CMP + H2O <=> Cytidine + Orthophosphate (R00511, EC 3.1.3.5). Catalysed by 5'/3'-nucleotidase: Cal6303_3621, Cal6303_4232.
- Uracil <=> Cytosine. Cytosine + H2O <=> Uracil + Ammonia (R00974, EC 3.5.4.1). Catalysed by cytosine/creatinine deaminase: Cal6303_1238.
- CDP <=> CMP. ATP + CMP <=> ADP + CDP (R00512, EC 2.7.4.25). Catalysed by pantoate ligase / CMP/dCMP kinase: Cal6303_1434.
- CTP <=> dCTP. dCTP + Thioredoxin disulfide + H2O <=> CTP + Thioredoxin (R02022, EC 1.17.4.2). Catalysed by ribonucleotide reductase, class II: Cal6303_1739.
- dCTP <=> dUTP. dCTP + H2O <=> dUTP + Ammonia (R02325, EC 3.5.4.13). Catalysed by dCTP deaminase: Cal6303_4707.
- dUTP <=> UTP. dUTP + Thioredoxin disulfide + H2O <=> UTP + Thioredoxin (R02023, EC 1.17.4.2). Catalysed by ribonucleotide reductase, class II: Cal6303_1739.
- dUDP <=> dUMP. ATP + dUMP <=> ADP + dUDP (R02098, EC 2.7.4.9). Catalysed by dTMP kinase: Cal6303_1612.
- L-Serine <=> 5,10-Methylenetetrahydromethanopterin. L-Serine + 5,6,7,8-Tetrahydromethanopterin <=> 5,10-Methylenetetrahydromethanopterin + Glycine + H2O (R09099, EC 2.1.2.1). Catalysed by glycine hydroxymethyltransferase: Cal6303_3219.
- N-Acetyl-D-glucosamine <=> N-Acetyl-D-mannosamine (R01207, EC 5.1.3.8). Catalysed by N-acylglucosamine 2-epimerase: Cal6303_4153.
- Chitobiose <=> N-Acetyl-D-glucosamine. Chitobiose + H2O <=> 2 N-Acetyl-D-glucosamine (R00022, EC 3.2.1.52). Catalysed by beta-N-acetylhexosaminidase: Cal6303_5613.
- Uroporphyrinogen I <=> Coproporphyrinogen I. Uroporphyrinogen I <=> Coproporphyrinogen I + 4 CO2 (R04972, EC 4.1.1.37). Catalysed by uroporphyrinogen decarboxylase: Cal6303_4062.
- Protoporphyrin <=> Magnesium protoporphyrin. ATP + Protoporphyrin + Magnesium cation + H2O <=> ADP + Orthophosphate + Magnesium protoporphyrin + 2 H+ (R03877, EC 6.6.1.1). Catalysed by magnesium chelatase subunit H: Cal6303_3918, Cal6303_5575; magnesium chelatase subunit D: Cal6303_1751; magnesium chelatase subunit I: Cal6303_1891.
- Magnesium protoporphyrin <=> Magnesium protoporphyrin monomethyl ester. S-Adenosyl-L-methionine + Magnesium protoporphyrin <=> S-Adenosyl-L-homocysteine + Magnesium protoporphyrin monomethyl ester (R04237, EC 2.1.1.11). Catalysed by magnesium-protoporphyrin O-methyltransferase: Cal6303_0460.
- Links NADPH + Magnesium protoporphyrin monomethyl ester and NADP+ + Divinylprotochlorophyllide. Magnesium protoporphyrin monomethyl ester + 3 NADPH + 3 H+ + 3 Oxygen <=> Divinylprotochlorophyllide + 3 NADP+ + 5 H2O (R10068, EC 1.14.13.81). Catalysed by magnesium-protoporphyrin IX monomethyl ester (oxidative) cyclase: Cal6303_0508, Cal6303_0540, Cal6303_3632.
- Protochlorophyllide <=> Chlorophyllide. Chlorophyllide + NADP+ <=> Protochlorophyllide + NADPH + H+ (R03845, EC 1.3.1.33). Catalysed by protochlorophyllide reductase: Cal6303_1239.
- Chlorophyllide <=> Chlorophyll a. Chlorophyllide + Phytyl diphosphate <=> Chlorophyll a + Diphosphate (R06284, EC 2.5.1.62). Catalysed by chlorophyll/bacteriochlorophyll a synthase: Cal6303_5487.
- Protochlorophyllide <=> Chlorophyllide. Chlorophyllide + Oxidized ferredoxin + 2 ADP + 2 Orthophosphate <=> Protochlorophyllide + Reduced ferredoxin + 2 ATP + 2 H2O (R06282, EC 1.3.7.7). Catalysed by light-independent protochlorophyllide reductase subunit L: Cal6303_3520; light-independent protochlorophyllide reductase subunit N: Cal6303_3518; light-independent protochlorophyllide reductase subunit B: Cal6303_1058.
- Divinylprotochlorophyllide <=> Protochlorophyllide. Protochlorophyllide + 2 Oxidized ferredoxin <=> Divinylprotochlorophyllide + 2 Reduced ferredoxin + 2 H+ (R11519, EC 1.3.7.13). Catalysed by 3,8-divinyl protochlorophyllide a 8-vinyl-reductase (ferredoxin): Cal6303_5470.
- Heme <=> Heme O. Heme + H2O + trans,trans-Farnesyl diphosphate <=> Heme O + Diphosphate (R07411, EC 2.5.1.141). Catalysed by heme o synthase: Cal6303_4204.
- Heme O <=> Heme A. Heme O + H2O + 2 Acceptor <=> Heme A + 2 Reduced acceptor (R07412, EC 1.17.99.9). Catalysed by heme a synthase: Cal6303_4203.
- Heme <=> Biliverdin. Heme + 6 Reduced ferredoxin + 3 Oxygen + 6 H+ <=> Biliverdin + Fe2+ + CO + 6 Oxidized ferredoxin + 3 H2O (R11579, EC 1.14.15.20). Catalysed by heme oxygenase (biliverdin-producing, ferredoxin): Cal6303_0507, Cal6303_4555.
- Hydroxyproline <=> L-1-Pyrroline-3-hydroxy-5-carboxylate. Hydroxyproline + NAD+ <=> L-1-Pyrroline-3-hydroxy-5-carboxylate + NADH + H+ (R03291, EC 1.5.1.2). Catalysed by pyrroline-5-carboxylate reductase: Cal6303_5587.
- Hydroxyproline <=> L-1-Pyrroline-3-hydroxy-5-carboxylate. Hydroxyproline + NADP+ <=> L-1-Pyrroline-3-hydroxy-5-carboxylate + NADPH + H+ (R03293, EC 1.5.1.2). Catalysed by pyrroline-5-carboxylate reductase: Cal6303_5587.
- alpha-D-Ribose 1-phosphate <=> D-Ribose 5-phosphate (R01057, EC 5.4.2.2). Catalysed by phosphoglucomutase: Cal6303_0798.
- UMP <=> UTP. UTP + H2O <=> UMP + Diphosphate (R00662, EC 3.6.1.-). Catalysed by nucleoside triphosphate pyrophosphatase: Cal6303_4669.
- UMP <=> Uridine. UMP + H2O <=> Uridine + Orthophosphate (R00963, EC 3.1.3.5). Catalysed by 5'/3'-nucleotidase: Cal6303_3621, Cal6303_4232.
- UMP <=> Uracil. UMP + Diphosphate <=> Uracil + 5-Phospho-alpha-D-ribose 1-diphosphate (R00966, EC 2.4.2.9). Catalysed by uracil phosphoribosyltransferase: Cal6303_5010; pyrimidine operon attenuation protein / uracil phosphoribosyltransferase: Cal6303_5346.
- Thiamin diphosphate <=> Thiamin monophosphate. Thiamin diphosphate + H2O <=> Thiamin monophosphate + Orthophosphate (R00615, EC 3.6.1.-). Catalysed by ribosome biogenesis GTPase / thiamine phosphate phosphatase: Cal6303_1790.
- Thiamin diphosphate <=> Thiamin triphosphate. Thiamin diphosphate + ADP <=> Thiamin triphosphate + AMP (R11319, EC 2.7.4.3). Catalysed by adenylate kinase: Cal6303_4838, Cal6303_5371.
- Inositol 1-phosphate <=> myo-Inositol. Inositol 1-phosphate + H2O <=> myo-Inositol + Orthophosphate (R01185, EC 3.1.3.25). Catalysed by myo-inositol-1(or 4)-monophosphatase: Cal6303_0548, Cal6303_4378.
- 2-Polyprenyl-6-methoxyphenol <=> 2-Polyprenyl-6-methoxy-1,4-benzoquinone. 2-Polyprenyl-6-methoxyphenol + Oxygen <=> 2-Polyprenyl-6-methoxy-1,4-benzoquinone + H2O (R08773, EC 1.14.13.-). Catalysed by 2-octaprenyl-6-methoxyphenol hydroxylase: Cal6303_3828.
- Links Ubiquinol and Ubiquinone. 2 Ubiquinol + Oxygen + 4 H+ <=> 2 Ubiquinone + 2 H2O + 4 H+ (R11325, EC 7.1.1.7). Catalysed by cytochrome bd ubiquinol oxidase subunit I: Cal6303_2052; cytochrome bd ubiquinol oxidase subunit II: Cal6303_2051.
- L-Aspartate 4-semialdehyde <=> L-Homocysteine. Hydrogen sulfide + L-Aspartate 4-semialdehyde + 2 Reduced ferredoxin + 2 H+ <=> L-Homocysteine + H2O + 2 Oxidized ferredoxin (R12505, EC 2.8.1.16). Catalysed by L-aspartate semialdehyde sulfurtransferase: Cal6303_4507; L-aspartate semialdehyde sulfurtransferase ferredoxin: Cal6303_4761.
- meso-2,6-Diaminoheptanedioate <=> UDP-N-acetylmuramoyl-L-alanyl-gamma-D-glutamyl-meso-2,6-diaminopimelate. ATP + UDP-N-acetylmuramoyl-L-alanyl-D-glutamate + meso-2,6-Diaminoheptanedioate <=> ADP + Orthophosphate + UDP-N-acetylmuramoyl-L-alanyl-gamma-D-glutamyl-meso-2,6-diaminopimelate (R02788, EC 6.3.2.13). Catalysed by UDP-N-acetylmuramoyl-L-alanyl-D-glutamate--2,6-diaminopimelate ligase: Cal6303_2974.
- UDP-N-acetylmuramoyl-L-alanyl-gamma-D-glutamyl-meso-2,6-diaminopimelate <=> UDP-N-acetylmuramoyl-L-alanyl-D-glutamyl-6-carboxy-L-lysyl-D-alanyl-D-alanine. ATP + UDP-N-acetylmuramoyl-L-alanyl-gamma-D-glutamyl-meso-2,6-diaminopimelate + D-Alanyl-D-alanine <=> ADP + Orthophosphate + UDP-N-acetylmuramoyl-L-alanyl-D-glutamyl-6-carboxy-L-lysyl-D-alanyl-D-alanine (R04617, EC 6.3.2.10). Catalysed by UDP-N-acetylmuramoyl-tripeptide--D-alanyl-D-alanine ligase: Cal6303_3662.
- UDP-N-acetylmuramoyl-L-alanyl-D-glutamyl-6-carboxy-L-lysyl-D-alanyl-D-alanine <=> Undecaprenyl-diphospho-N-acetylmuramoyl-L-alanyl-D-glutamyl-meso-2,6-diaminopimeloyl-D-alanyl-D-alanine. UDP-N-acetylmuramoyl-L-alanyl-D-glutamyl-6-carboxy-L-lysyl-D-alanyl-D-alanine + di-trans,poly-cis-Undecaprenyl phosphate <=> UMP + Undecaprenyl-diphospho-N-acetylmuramoyl-L-alanyl-D-glutamyl-meso-2,6-diaminopimeloyl-D-alanyl-D-alanine (R05630, EC 2.7.8.13). Catalysed by phospho-N-acetylmuramoyl-pentapeptide-transferase: Cal6303_5509.
- Undecaprenyl-diphospho-N-acetylmuramoyl-L-alanyl-D-glutamyl-meso-2,6-diaminopimeloyl-D-alanyl-D-alanine <=> Undecaprenyl-diphospho-N-acetylmuramoyl-(N-acetylglucosamine)-L-alanyl-D-glutamyl-meso-2,6-diaminopimeloyl-D-alanyl-D-alanine. Undecaprenyl-diphospho-N-acetylmuramoyl-L-alanyl-D-glutamyl-meso-2,6-diaminopimeloyl-D-alanyl-D-alanine + UDP-N-acetyl-alpha-D-glucosamine <=> Undecaprenyl-diphospho-N-acetylmuramoyl-(N-acetylglucosamine)-L-alanyl-D-glutamyl-meso-2,6-diaminopimeloyl-D-alanyl-D-alanine + UDP (R05032, EC 2.4.1.227). Catalysed by UDP-N-acetylglucosamine--N-acetylmuramyl-(pentapeptide) pyrophosphoryl-undecaprenol N-acetylglucosamine transferase: Cal6303_5047.
- UDP-glucose <=> Sucrose. UDP-glucose + D-Fructose <=> UDP + Sucrose (R00806, EC 2.4.1.13). Catalysed by sucrose synthase: Cal6303_2136.
- Cellulose <=> Cellodextrin. Cellulose + H2O <=> Cellulose + Cellodextrin (R11307, EC 3.2.1.4). Catalysed by endoglucanase: Cal6303_3022.
- Cellodextrin <=> Cellobiose (R11308, EC 3.2.1.4). Catalysed by endoglucanase: Cal6303_3022.
- D-Glucuronolactone <=> D-Glucarate. D-Glucuronolactone + NAD+ + 2 H2O <=> D-Glucarate + NADH + H+ (R02957, EC 1.2.1.3). Catalysed by aldehyde dehydrogenase (NAD+): Cal6303_4914.
- Indole-3-acetaldehyde <=> Indole-3-acetate. Indole-3-acetaldehyde + NAD+ + H2O <=> Indole-3-acetate + NADH + H+ (R02678, EC 1.2.1.3). Catalysed by aldehyde dehydrogenase (NAD+): Cal6303_4914.
- (Indol-3-yl)acetamide <=> Indole-3-acetate. (Indol-3-yl)acetamide + H2O <=> Indole-3-acetate + Ammonia (R03096, EC 3.5.1.4). Catalysed by amidase: Cal6303_5248.
- 3-Hydroxyanthranilate <=> Cinnavalininate. 2 3-Hydroxyanthranilate + 4 Oxygen <=> Cinnavalininate + 2 Superoxide + 2 Hydrogen peroxide + 2 H+ (R02670, EC 1.11.1.6). Catalysed by catalase: Cal6303_0511.
- Nicotinate D-ribonucleotide <=> Nicotinate. Nicotinate D-ribonucleotide + Diphosphate + ADP + Orthophosphate <=> Nicotinate + 5-Phospho-alpha-D-ribose 1-diphosphate + ATP + H2O + H+ (R01724, EC 6.3.4.21). Catalysed by nicotinate phosphoribosyltransferase: Cal6303_5018.
- Nicotinate D-ribonucleotide <=> Nicotinate D-ribonucleoside. Nicotinate D-ribonucleotide + H2O <=> Nicotinate D-ribonucleoside + Orthophosphate (R03346, EC 3.1.3.5). Catalysed by 5'/3'-nucleotidase: Cal6303_3621, Cal6303_4232.
- NAD+ <=> NADP+. ATP + NAD+ <=> ADP + NADP+ (R00104, EC 2.7.1.23). Catalysed by NAD+ kinase: Cal6303_4628, Cal6303_4974.
- NAD+ <=> NADP+. NADPH + NAD+ + H+ <=> NADP+ + NADH + H+ (R13176, EC 7.1.1.1). Catalysed by proton-translocating NAD(P)+ transhydrogenase subunit alpha: Cal6303_3049, Cal6303_3050; proton-translocating NAD(P)+ transhydrogenase subunit beta: Cal6303_3051.
- dGDP <=> dGTP. dGTP + Pyruvate <=> dGDP + Phosphoenolpyruvate (R01858, EC 2.7.1.40). Catalysed by pyruvate kinase: Cal6303_0554.
- dGDP <=> dGMP. ATP + dGMP <=> ADP + dGDP (R02090, EC 2.7.4.8). Catalysed by guanylate kinase: Cal6303_4780.
- dCDP <=> dCMP. ATP + dCMP <=> ADP + dCDP (R01665, EC 2.7.4.25). Catalysed by pantoate ligase / CMP/dCMP kinase: Cal6303_1434.
- 1,4-beta-D-Mannan <=> D-Mannose. 1,4-beta-D-Mannan + (n-1) H2O <=> n D-Mannose (R01332, EC 3.2.1.78). Catalysed by mannan endo-1,4-beta-mannosidase: Cal6303_2231, Cal6303_2860.
- L-Alanine <=> Pyruvate. L-Alanine + NAD+ + H2O <=> Pyruvate + Ammonia + NADH + H+ (R00396, EC 1.4.1.1). Catalysed by alanine dehydrogenase: Cal6303_4193.
- L-Alanine <=> D-Alanine (R00401, EC 5.1.1.1). Catalysed by alanine racemase: Cal6303_5482.
- 4-Guanidinobutanamide <=> 4-Guanidinobutanoate. 4-Guanidinobutanamide + H2O <=> 4-Guanidinobutanoate + Ammonia (R03180, EC 3.5.1.4). Catalysed by amidase: Cal6303_5248.
- Indole <=> L-Tryptophan. L-Serine + Indole <=> L-Tryptophan + H2O (R00674, EC 4.2.1.20). Catalysed by tryptophan synthase alpha chain: Cal6303_4042; tryptophan synthase beta chain: Cal6303_2098.
- Pyridoxal phosphate <=> Pyridoxamine phosphate. Pyridoxamine phosphate + H2O + Oxygen <=> Pyridoxal phosphate + Ammonia + Hydrogen peroxide (R00277, EC 1.4.3.5). Catalysed by pyridoxamine 5'-phosphate oxidase: Cal6303_3503, Cal6303_5061.
- D-Gluconic acid <=> 6-Phospho-D-gluconate. ATP + D-Gluconic acid <=> ADP + 6-Phospho-D-gluconate (R01737, EC 2.7.1.12). Catalysed by gluconokinase: Cal6303_5193.
- O-Phospho-L-serine <=> L-Cysteine. O-Phospho-L-serine + Hydrogen sulfide <=> L-Cysteine + Orthophosphate (R07274, EC 2.5.1.47). Catalysed by cysteine synthase: Cal6303_0106, Cal6303_3925, Cal6303_4885.
- Thiamine <=> 5-(2-Hydroxyethyl)-4-methylthiazole + 4-Amino-5-hydroxymethyl-2-methylpyrimidine. Thiamine + H2O <=> 4-Amino-5-hydroxymethyl-2-methylpyrimidine + 5-(2-Hydroxyethyl)-4-methylthiazole + H+ (R02133, EC 3.5.99.2). Catalysed by thiaminase (transcriptional activator TenA): Cal6303_4996.
- 4-Amino-5-aminomethyl-2-methylpyrimidine <=> 4-Amino-5-hydroxymethyl-2-methylpyrimidine. 4-Amino-5-aminomethyl-2-methylpyrimidine + H2O <=> 4-Amino-5-hydroxymethyl-2-methylpyrimidine + Ammonia (R09993, EC 3.5.99.2). Catalysed by thiaminase (transcriptional activator TenA): Cal6303_4996.
- Tryptamine <=> Indole-3-acetaldehyde. Tryptamine + H2O + Oxygen <=> Indole-3-acetaldehyde + Ammonia + Hydrogen peroxide (R02173, EC 1.4.3.4). Catalysed by monoamine oxidase: Cal6303_1233.
- dTTP <=> dTMP. dTTP + H2O <=> dTMP + Diphosphate (R11323, EC 3.6.1.-). Catalysed by nucleoside triphosphate pyrophosphatase: Cal6303_4669.
- Thymidine <=> dTMP. dTMP + H2O <=> Thymidine + Orthophosphate (R01569, EC 3.1.3.5). Catalysed by 5'/3'-nucleotidase: Cal6303_3621, Cal6303_4232.
- 7,8-Diaminononanoate <=> 8-Amino-7-(carboxyamino)nonanoate. 7,8-Diaminononanoate + CO2 <=> 8-Amino-7-(carboxyamino)nonanoate (R12933, EC 6.3.3.3). Catalysed by dethiobiotin synthetase: Cal6303_1153.
- Biotin <=> Biotinyl-5'-AMP. ATP + Biotin <=> Diphosphate + Biotinyl-5'-AMP (R01074, EC 6.3.4.15). Catalysed by BirA family transcriptional regulator, biotin operon repressor / biotin---[acetyl-CoA-carboxylase] ligase: Cal6303_3384.
- Biotinyl-5'-AMP <=> Holo-[carboxylase]. Biotinyl-5'-AMP + Apo-[carboxylase] <=> AMP + Holo-[carboxylase] (R05145, EC 6.3.4.15). Catalysed by BirA family transcriptional regulator, biotin operon repressor / biotin---[acetyl-CoA-carboxylase] ligase: Cal6303_3384.
- (S)-Ureidoglycolate <=> Urea. (S)-Ureidoglycolate <=> Glyoxylate + Urea (R00776, EC 4.3.2.3). Catalysed by ureidoglycolate lyase: Cal6303_3622.
- Urea <=> HCO3-. Urea + 2 H2O <=> HCO3- + 2 Ammonia (R13420, EC 3.5.1.5). Catalysed by urease subunit alpha: Cal6303_3790; urease subunit beta: Cal6303_5316; urease subunit gamma: Cal6303_5315.
- Starch <=> Dextrin. Starch <=> Dextrin + Maltose (R02112, EC 3.2.1.1, 3.2.1.133). Catalysed by alpha-amylase: Cal6303_0529, Cal6303_3231; cyclomaltodextrinase / maltogenic alpha-amylase / neopullulanase: Cal6303_1810.
- Cyclomaltodextrin <=> Maltodextrin. Cyclomaltodextrin + H2O <=> Maltodextrin (R03122, EC 3.2.1.54). Catalysed by cyclomaltodextrinase / maltogenic alpha-amylase / neopullulanase: Cal6303_1810.
- Maltodextrin <=> Maltose. Maltodextrin + H2O <=> Maltose (R11262, EC 3.2.1.1, 3.2.1.133). Catalysed by alpha-amylase: Cal6303_0529, Cal6303_3231; cyclomaltodextrinase / maltogenic alpha-amylase / neopullulanase: Cal6303_1810.
- Maltose <=> D-Glucose. Amylose + n D-Glucose <=> n Maltose (R05196, EC 2.4.1.25). Catalysed by 4-alpha-glucanotransferase: Cal6303_5131.
- S-Adenosyl-L-homocysteine <=> S-Inosyl-L-homocysteine. S-Adenosyl-L-homocysteine + H2O <=> S-Inosyl-L-homocysteine + Ammonia (R00193, EC 3.5.4.28). Catalysed by 5-methylthioadenosine/S-adenosylhomocysteine deaminase: Cal6303_4056.
- 4a-Hydroxytetrahydrobiopterin <=> Dihydrobiopterin. 4a-Hydroxytetrahydrobiopterin <=> Dihydrobiopterin + H2O (R04734, EC 4.2.1.96). Catalysed by 4a-hydroxytetrahydrobiopterin dehydratase: Cal6303_4882.
- L-Ornithine <=> L-Proline. L-Ornithine <=> L-Proline + Ammonia (R00671, EC 4.3.1.12). Catalysed by arginine dihydrolase / ornithine cyclodeaminase: Cal6303_4803.
- Tyramine <=> 4-Hydroxyphenylacetaldehyde. Tyramine + H2O + Oxygen <=> 4-Hydroxyphenylacetaldehyde + Ammonia + Hydrogen peroxide (R02382, EC 1.4.3.4). Catalysed by monoamine oxidase: Cal6303_1233.
- N-Acylsphingosine <=> Glucosylceramide. Glucosylceramide + H2O <=> D-Glucose + N-Acylsphingosine (R01498, EC 3.2.1.45). Catalysed by non-lysosomal glucosylceramidase: Cal6303_3031.
- Reduced FMN <=> Prenylated FMNH2. Dimethylallyl phosphate + Reduced FMN <=> Prenylated FMNH2 + Orthophosphate (R11225, EC 2.5.1.129). Catalysed by flavin prenyltransferase: Cal6303_1086.
- S-(Hydroxymethyl)glutathione <=> S-Formylglutathione. S-(Hydroxymethyl)glutathione + NAD+ <=> S-Formylglutathione + NADH + H+ (R06983, EC 1.1.1.284). Catalysed by S-(hydroxymethyl)glutathione dehydrogenase / alcohol dehydrogenase: Cal6303_5270.
- S-Formylglutathione <=> Formate. S-Formylglutathione + H2O <=> Formate + Glutathione (R00527, EC 3.1.2.12). Catalysed by S-formylglutathione hydrolase: Cal6303_1157.
- Molybdoenzyme molybdenum cofactor <=> Guanylyl molybdenum cofactor. Molybdoenzyme molybdenum cofactor + GTP <=> Guanylyl molybdenum cofactor + Diphosphate (R11581, EC 2.7.7.77). Catalysed by molybdenum cofactor guanylyltransferase: Cal6303_1091.
- Molybdoenzyme molybdenum cofactor <=> Cytidylyl molybdenum cofactor. Molybdoenzyme molybdenum cofactor + CTP <=> Cytidylyl molybdenum cofactor + Diphosphate (R11582, EC 2.7.7.76). Catalysed by molybdenum cofactor cytidylyltransferase: Cal6303_2546.
- Dopamine <=> 3,4-Dihydroxyphenylacetaldehyde. Dopamine + H2O + Oxygen <=> 3,4-Dihydroxyphenylacetaldehyde + Ammonia + Hydrogen peroxide (R04300, EC 1.4.3.4). Catalysed by monoamine oxidase: Cal6303_1233.
- 3-Methoxytyramine <=> 3-Methoxy-4-hydroxyphenylacetaldehyde. 3-Methoxytyramine + H2O + Oxygen <=> 3-Methoxy-4-hydroxyphenylacetaldehyde + Hydrogen peroxide + Ammonia (R04890, EC 1.4.3.4). Catalysed by monoamine oxidase: Cal6303_1233.
- 5-Oxoproline <=> L-Glutamate. ATP + 5-Oxoproline + 2 H2O <=> ADP + Orthophosphate + L-Glutamate (R00251, EC 3.5.2.9). Catalysed by 5-oxoprolinase (ATP-hydrolysing): Cal6303_0868.
- Propanoate <=> Propanoyl-CoA. ATP + Propanoate + CoA <=> AMP + Diphosphate + Propanoyl-CoA (R00925, EC 6.2.1.1). Catalysed by acetyl-CoA synthetase: Cal6303_3347.
- Propanoate <=> Propanoyl phosphate. ATP + Propanoate <=> ADP + Propanoyl phosphate (R01353, EC 2.7.2.1). Catalysed by acetate kinase: Cal6303_0052.
- myo-Inositol 4-phosphate <=> myo-Inositol. myo-Inositol 4-phosphate + H2O <=> myo-Inositol + Orthophosphate (R01186, EC 3.1.3.25). Catalysed by myo-inositol-1(or 4)-monophosphatase: Cal6303_0548, Cal6303_4378.
- Glycerone <=> Glycerone phosphate. Phosphoenolpyruvate + Glycerone <=> Pyruvate + Glycerone phosphate (R01012, EC 2.7.1.121). Catalysed by phosphoenolpyruvate---glycerone phosphotransferase subunit DhaK: Cal6303_5240; phosphoenolpyruvate---glycerone phosphotransferase subunit DhaL: Cal6303_5239.
- 4-Aminobutyraldehyde <=> 4-Aminobutanoate. 4-Aminobutyraldehyde + NADP+ + H2O <=> 4-Aminobutanoate + NADPH + H+ (R01986, EC 1.2.1.3). Catalysed by aldehyde dehydrogenase (NAD+): Cal6303_4914.
- 4-Aminobutyraldehyde <=> 4-Aminobutanoate. 4-Aminobutyraldehyde + NAD+ + H2O <=> 4-Aminobutanoate + NADH + H+ (R02549, EC 1.2.1.3). Catalysed by aldehyde dehydrogenase (NAD+): Cal6303_4914.
- Putrescine <=> N-Acetylputrescine. Acetyl-CoA + Putrescine <=> CoA + N-Acetylputrescine (R01154, EC 2.3.1.57). Catalysed by diamine N-acetyltransferase: Cal6303_0334, Cal6303_2333.
- L-Noradrenaline <=> 3,4-Dihydroxymandelaldehyde. L-Noradrenaline + H2O + Oxygen <=> 3,4-Dihydroxymandelaldehyde + Ammonia + Hydrogen peroxide (R02532, EC 1.4.3.4). Catalysed by monoamine oxidase: Cal6303_1233.
- 3,4-Dihydroxymandelaldehyde <=> L-Adrenaline. L-Adrenaline + H2O + Oxygen <=> 3,4-Dihydroxymandelaldehyde + Methylamine + Hydrogen peroxide (R02919, EC 1.4.3.4). Catalysed by monoamine oxidase: Cal6303_1233.
- L-Metanephrine <=> 3-Methoxy-4-hydroxyphenylglycolaldehyde. L-Metanephrine + H2O + Oxygen <=> 3-Methoxy-4-hydroxyphenylglycolaldehyde + Hydrogen peroxide + Methylamine (R04894, EC 1.4.3.4). Catalysed by monoamine oxidase: Cal6303_1233.
- 3,4-Dihydroxymandelaldehyde <=> 3,4-Dihydroxyphenylethyleneglycol. 3,4-Dihydroxyphenylethyleneglycol + NAD+ <=> 3,4-Dihydroxymandelaldehyde + NADH + H+ (R04880, EC 1.1.1.1). Catalysed by S-(hydroxymethyl)glutathione dehydrogenase / alcohol dehydrogenase: Cal6303_5270.
- L-Normetanephrine <=> 3-Methoxy-4-hydroxyphenylglycolaldehyde. L-Normetanephrine + H2O + Oxygen <=> 3-Methoxy-4-hydroxyphenylglycolaldehyde + Ammonia + Hydrogen peroxide (R04893, EC 1.4.3.4). Catalysed by monoamine oxidase: Cal6303_1233.
- Creatinine <=> Creatine. Creatinine + H2O <=> Creatine (R01884, EC 3.5.2.10). Catalysed by creatinine amidohydrolase: Cal6303_1889, Cal6303_3911.
- Creatinine <=> N-Methylhydantoin. Creatinine + H2O <=> N-Methylhydantoin + Ammonia (R02922, EC 3.5.4.21). Catalysed by cytosine/creatinine deaminase: Cal6303_1238.
- N-Methylhydantoin <=> N-Carbamoylsarcosine. ATP + N-Methylhydantoin + 2 H2O <=> ADP + Orthophosphate + N-Carbamoylsarcosine (R03187, EC 3.5.2.14). Catalysed by N-methylhydantoinase B: Cal6303_0866.
- L-Glutamate 5-semialdehyde <=> L-Glutamate. L-Glutamate 5-semialdehyde + NAD+ + H2O <=> L-Glutamate + NADH + H+ (R00245, EC 1.2.1.88). Catalysed by RHH-type transcriptional regulator, proline utilization regulon repressor / proline dehydrogenase / delta 1-pyrroline-5-carboxylate dehydrogenase: Cal6303_0087.
- 3'-Phosphoadenylyl sulfate <=> Adenylyl sulfate. 3'-Phosphoadenylyl sulfate + H2O <=> Adenylyl sulfate + Orthophosphate (R00508, EC 3.1.3.7). Catalysed by 3'(2'), 5'-bisphosphate nucleotidase: Cal6303_3213.
- sn-Glycerol 3-phosphate <=> Glycerone phosphate. sn-Glycerol 3-phosphate + NAD+ <=> Glycerone phosphate + NADH + H+ (R00842, EC 1.1.1.94). Catalysed by glycerol-3-phosphate dehydrogenase (NAD(P)+): Cal6303_3497.
- sn-Glycerol 3-phosphate <=> Glycerone phosphate. sn-Glycerol 3-phosphate + NADP+ <=> Glycerone phosphate + NADPH + H+ (R00844, EC 1.1.1.94). Catalysed by glycerol-3-phosphate dehydrogenase (NAD(P)+): Cal6303_3497.
- sn-Glycerol 3-phosphate <=> Glycerol. ATP + Glycerol <=> ADP + sn-Glycerol 3-phosphate (R00847, EC 2.7.1.30). Catalysed by glycerol kinase: Cal6303_0998.
- sn-Glycerol 3-phosphate <=> 1-Acyl-sn-glycerol 3-phosphate. Acyl phosphate + sn-Glycerol 3-phosphate <=> 1-Acyl-sn-glycerol 3-phosphate + Orthophosphate (R12241, EC 2.3.1.275). Catalysed by acyl phosphate:glycerol-3-phosphate acyltransferase: Cal6303_0564.
- 1,2-Diacyl-sn-glycerol <=> Phosphatidate. ATP + 1,2-Diacyl-sn-glycerol <=> ADP + Phosphatidate (R02240, EC 2.7.1.107). Catalysed by diacylglycerol kinase (ATP): Cal6303_4027.
- 1,2-Diacyl-sn-glycerol <=> 3-D-Glucosyl-1,2-diacylglycerol. UDP-glucose + 1,2-Diacyl-sn-glycerol <=> UDP + 3-D-Glucosyl-1,2-diacylglycerol (R02689, EC 2.4.1.336). Catalysed by 1,2-diacylglycerol 3-beta-glucosyltransferase: Cal6303_1916.
- N-Acetyl-D-glucosamine 6-phosphate <=> D-Glucosamine 6-phosphate. N-Acetyl-D-glucosamine 6-phosphate + H2O <=> D-Glucosamine 6-phosphate + Acetate (R02059, EC 3.5.1.25). Catalysed by N-acetylglucosamine-6-phosphate deacetylase: Cal6303_0469.
- N-Acetyl-D-glucosamine 6-phosphate <=> N-Acetylmuramic acid 6-phosphate. (R)-Lactate + N-Acetyl-D-glucosamine 6-phosphate <=> N-Acetylmuramic acid 6-phosphate + H2O (R08555, EC 4.2.1.126). Catalysed by N-acetylmuramic acid 6-phosphate etherase: Cal6303_0963.
- 3-(Methylthio)propanoate <=> 1,2-Dihydroxy-5-(methylthio)pent-1-en-3-one. 1,2-Dihydroxy-5-(methylthio)pent-1-en-3-one + Oxygen <=> 3-(Methylthio)propanoate + Formate + CO (R07363, EC 1.13.11.53). Catalysed by 1,2-dihydroxy-3-keto-5-methylthiopentene dioxygenase: Cal6303_5040.
- 1-Aminocyclopropane-1-carboxylate <=> 2-Oxobutanoate. 1-Aminocyclopropane-1-carboxylate + H2O <=> 2-Oxobutanoate + Ammonia (R00997, EC 3.5.99.7). Catalysed by 1-aminocyclopropane-1-carboxylate deaminase: Cal6303_4259.
- CDP-diacylglycerol <=> Phosphatidylglycerophosphate. CDP-diacylglycerol + sn-Glycerol 3-phosphate <=> CMP + Phosphatidylglycerophosphate (R01801, EC 2.7.8.5). Catalysed by CDP-diacylglycerol---glycerol-3-phosphate 3-phosphatidyltransferase: Cal6303_4419.
- D-Glucose 6-phosphate <=> D-Glucose. ATP + D-Glucose <=> ADP + D-Glucose 6-phosphate (R00299, EC 2.7.1.2). Catalysed by glucokinase: Cal6303_4156; glucokinase: Cal6303_3654.
- D-Glucose 6-phosphate <=> D-Fructose 6-phosphate (R00771, EC 5.3.1.9). Catalysed by glucose-6-phosphate isomerase: Cal6303_5521.
